AGORA2 Escherichia coli KTE124: O-glycan degradation
Organism: Escherichia coli KTE124
5 reactions and 3 genes.

- CMP-N-acetyl-beta-neuraminate(2-) + ganglioside GM1 ⇌ CMP + GD1b + H+ in the cytosol. GD1b synthase, encoded by WIM_RS21085 or WP_000347211.1.
- N-Acetyl-D-galactosaminyl-1,4-beta-N-acetylneuraminyl-2,3-alpha-D- galactosyl-1,4-beta-D-glucosylceramide + CMP-N-acetyl-beta-neuraminate(2-) ⇌ CMP + GD2 + H+ in the cytosol. GD2 synthase, encoded by WP_000347211.1 or WIM_RS21085.
- CMP-N-acetyl-beta-neuraminate(2-) + GT1a ⇌ CMP + GQ1 + H+ in the cytosol. GQ1 synthase, encoded by WIM_RS21085 or WP_000347211.1.
- CMP-N-acetyl-beta-neuraminate(2-) + N-acetylneuraminosyl-D-galactosyl-N-acetyl-D-galactosaminyl-(N-acetylneuraminosyl)-D-galactosyl-D-glucosylceramide dianion ⇌ CMP + GT1b + H+ in the cytosol. GT1b synthase, encoded by WIM_RS21085 or WP_000347211.1.
- GT1b + H2O → N-acetylneuraminate + GD1b in the cytosol. Sialidase, Cytosol (Neu2), encoded by WP_000871498.1. MetaNetX MNXR85310.

Genes: WIM_RS21085, WP_000347211.1, WP_000871498.1